Rhizobium leguminosarum bv. viciae 3841 (ModelSEED/ProjectNotebooks): Reactions with no subsystem (part 3 of 3)
Organism: Rhizobium johnstonii 3841
394 reactions and 338 genes.

251. 1-octadec-7-enoyl-sn-glycerol 3-phosphate O-acyltransferase (n-C18:1) (rxn08089), EC 2.3.1.51
   Octadecenoyl-ACP + 1-octadec-11-enoyl-sn-glycerol 3-phosphate => 1,2-dioctadec-11-enoyl-sn-glycerol 3-phosphate + ACP  (cytosol)
   Genes: peg_421 or peg_7167

252. CDP-diacylglycerol synthetase (n-C18:1) (rxn08312), EC 2.7.7.41
   1,2-dioctadec-11-enoyl-sn-glycerol 3-phosphate + CTP <=> CDP-1,2-dioctadec-11-enoylglycerol + PPi  (cytosol)
   Genes: peg_7166 or peg_2307

253. Phosphatidylserine syntase (n-C18:1) (rxn09211), EC 2.7.8.8
   CDP-1,2-dioctadec-11-enoylglycerol + L-Serine => phosphatidylserine dioctadec-11-enoyl + H+ + CMP  (cytosol)
   Genes: peg_1602

254. Phosphatidylserine decarboxylase (n-C18:1) (rxn09203), EC 4.1.1.65
   phosphatidylserine dioctadec-11-enoyl + 2 H+ <=> CO2 + phosphatidylethanolamine dioctadec-11-enoyl  (cytosol)
   Genes: peg_1603

255. diacylglycerol kinase (n-C18:1) (rxn08300), EC 2.7.1.107
   ATP + 1,2-Diacyl-sn-glycerol dioctadec-11-enoyl <=> 1,2-dioctadec-11-enoyl-sn-glycerol 3-phosphate + ADP  (cytosol)
   Genes: peg_2872

256. Lysophospholipase L1 (2-acylglycerophosphotidate, n-C18:1) (periplasm) (rxn08802), EC 3.1.1.5
   H2O + 1-octadec-11-enoyl-sn-glycerol 3-phosphate <=> H+ + Glycerol-3-phosphate + octadecenoate  (cytosol)
   Genes: peg_4224 or peg_3444

257. glycerol-3-phosphate acyltransferase (C12:0) (rxn08546), EC 2.3.1.15
   Glycerol-3-phosphate + Dodecanoyl-ACP => 1-dodecanoyl-sn-glycerol 3-phosphate + ACP  (cytosol)
   Genes: peg_1710 or peg_2508 or peg_1814

258. 1-tetradecanoyl-sn-glycerol 3-phosphate O-acyltransferase (n-C12:0) (rxn08083), EC 2.3.1.51
   Dodecanoyl-ACP + 1-dodecanoyl-sn-glycerol 3-phosphate => 1,2-didodecanoyl-sn-glycerol 3-phosphate + ACP  (cytosol)
   Genes: peg_421 or peg_7167

259. diacylglycerol kinase (n-C12:0) (rxn08294), EC 2.7.1.107
   1,2-Diacyl-sn-glycerol didodecanoyl + ATP <=> 1,2-didodecanoyl-sn-glycerol 3-phosphate + ADP  (cytosol)
   Genes: peg_2872

260. CDP-diacylglycerol synthetase (n-C12:0) (rxn08306), EC 2.7.7.41
   1,2-didodecanoyl-sn-glycerol 3-phosphate + CTP <=> CDP-1,2-didodecanoylglycerol + PPi  (cytosol)
   Genes: peg_7166 or peg_2307

261. Phosphatidylserine syntase (n-C12:0) (rxn09205), EC 2.7.8.8
   CDP-1,2-didodecanoylglycerol + L-Serine => H+ + CMP + phosphatidylserine didodecanoyl  (cytosol)
   Genes: peg_1602

262. Phosphatidylserine decarboxylase (n-C12:0) (rxn09197), EC 4.1.1.65
   2 H+ + phosphatidylserine didodecanoyl <=> CO2 + phosphatidylethanolamine didodecanoyl  (cytosol)
   Genes: peg_1603

263. glycerol-3-phosphate acyltransferase (C14:1) (rxn08548), EC 2.3.1.15
   Tetradecenoyl-ACP + Glycerol-3-phosphate => ACP + 1-tetradec-7-enoyl-sn-glycerol 3-phosphate  (cytosol)
   Genes: peg_1710 or peg_2508 or peg_1814

264. 1-tetradec-7-enoyl-sn-glycerol 3-phosphate O-acyltransferase (n-C14:1) (rxn08085), EC 2.3.1.51
   Tetradecenoyl-ACP + 1-tetradec-7-enoyl-sn-glycerol 3-phosphate => 1,2-ditetradec-7-enoyl-sn-glycerol 3-phosphate + ACP  (cytosol)
   Genes: peg_421 or peg_7167

265. diacylglycerol kinase (n-C14:1) (rxn08296), EC 2.7.1.107
   ATP + 1,2-Diacyl-sn-glycerol ditetradec-7-enoyl <=> ADP + 1,2-ditetradec-7-enoyl-sn-glycerol 3-phosphate  (cytosol)
   Genes: peg_2872

266. CDP-diacylglycerol synthetase (n-C14:1) (rxn08308), EC 2.7.7.41
   1,2-ditetradec-7-enoyl-sn-glycerol 3-phosphate + CTP <=> CDP-1,2-ditetradec-7-enoylglycerol + PPi  (cytosol)
   Genes: peg_7166 or peg_2307

267. Phosphatidylserine syntase (n-C14:1) (rxn09207), EC 2.7.8.8
   CDP-1,2-ditetradec-7-enoylglycerol + L-Serine => phosphatidylserine ditetradec-7-enoyl + H+ + CMP  (cytosol)
   Genes: peg_1602

268. Phosphatidylserine decarboxylase (n-C14:1) (rxn09199), EC 4.1.1.65
   phosphatidylserine ditetradec-7-enoyl + 2 H+ <=> CO2 + phosphatidylethanolamine ditetradec-7-enoyl  (cytosol)
   Genes: peg_1603

269. glycerol-3-phosphate acyltransferase (C14:0) (rxn08547), EC 2.3.1.15
   Glycerol-3-phosphate + Myristoyl-ACP => 1-tetradecanoyl-sn-glycerol 3-phosphate + ACP  (cytosol)
   Genes: peg_1710 or peg_2508 or peg_1814

270. glycerol-3-phosphate acyltransferase (C16:0) (rxn08549), EC 2.3.1.15
   Glycerol-3-phosphate + Palmitoyl-ACP => 1-hexadecanoyl-sn-glycerol 3-phosphate + ACP  (cytosol)
   Genes: peg_1710 or peg_2508 or peg_1814

271. 1-hexadecanoyl-sn-glycerol 3-phosphate O-acyltransferase (n-C16:0) (rxn08086), EC 2.3.1.51
   1-hexadecanoyl-sn-glycerol 3-phosphate + Palmitoyl-ACP => 1,2-dihexadecanoyl-sn-glycerol 3-phosphate + ACP  (cytosol)
   Genes: peg_421 or peg_7167

272. diacylglycerol kinase (n-C16:0) (rxn08297), EC 2.7.1.107
   ATP + 1,2-Diacyl-sn-glycerol dihexadecanoyl <=> 1,2-dihexadecanoyl-sn-glycerol 3-phosphate + ADP  (cytosol)
   Genes: peg_2872

273. CDP-diacylglycerol synthetase (n-C16:0) (rxn08309), EC 2.7.7.41
   1,2-dihexadecanoyl-sn-glycerol 3-phosphate + CTP <=> PPi + CDP-1,2-dihexadecanoylglycerol  (cytosol)
   Genes: peg_7166 or peg_2307

274. Phosphatidylserine syntase (n-C16:0) (rxn09208), EC 2.7.8.8
   CDP-1,2-dihexadecanoylglycerol + L-Serine => H+ + CMP + phosphatidylserine dihexadecanoyl  (cytosol)
   Genes: peg_1602

275. Phosphatidylserine decarboxylase (n-C16:0) (rxn09200), EC 4.1.1.65
   2 H+ + phosphatidylserine dihexadecanoyl <=> CO2 + phosphatidylethanolamine dihexadecanoyl  (cytosol)
   Genes: peg_1603

276. palmitoyl-1-acylglycerol-3-phosphate O-acyltransferase (rxn10211), EC 2.3.1.51
   1-hexadecanoyl-sn-glycerol 3-phosphate + Palmitoyl-CoA => CoA + 1,2-dihexadecanoyl-sn-glycerol 3-phosphate  (cytosol)
   Genes: peg_421 or peg_7167

277. palmitoyl-glycerol-3-phosphate O-acyltransferase (rxn10202), EC 2.3.1.15
   Glycerol-3-phosphate + Palmitoyl-CoA => 1-hexadecanoyl-sn-glycerol 3-phosphate + CoA  (cytosol)
   Genes: peg_1710 or peg_2508 or peg_1814

278. Lysophospholipase L2 (2-acylglycerophosphotidate, n-C16:1) (rxn08821), EC 3.1.1.5
   H2O + 2-hexadec-9-enoyl-sn-glycerol 3-phosphate <=> H+ + Glycerol-3-phosphate + hexadecenoate  (cytosol)
   Genes: peg_4224 or peg_3444

279. Lysophospholipase L2 (2-acylglycerophosphotidate, n-C16:0) (rxn08820), EC 3.1.1.5
   H2O + 2-hexadecanoyl-sn-glycerol 3-phosphate <=> Palmitate + H+ + Glycerol-3-phosphate  (cytosol)
   Genes: peg_4224 or peg_3444

280. Lysophospholipase L2 (2-acylglycerophosphotidate, n-C18:1) (rxn08823), EC 3.1.1.5
   2-octadec-11-enoyl-sn-glycerol 3-phosphate + H2O <=> H+ + Glycerol-3-phosphate + octadecenoate  (cytosol)
   Genes: peg_4224 or peg_3444

281. Lysophospholipase L2 (2-acylglycerophosphotidate, n-C18:0) (rxn08822), EC 3.1.1.5
   H2O + 2-octadecanoyl-sn-glycerol 3-phosphate <=> ocdca + H+ + Glycerol-3-phosphate  (cytosol)
   Genes: peg_4224 or peg_3444

282. Lysophospholipase L2 (2-acylglycerophosphotidate, n-C14:0) (rxn08818), EC 3.1.1.5
   2-tetradecanoyl-sn-glycerol 3-phosphate + H2O <=> Myristic acid + H+ + Glycerol-3-phosphate  (cytosol)
   Genes: peg_4224 or peg_3444

283. Lysophospholipase L2 (2-acylglycerophosphotidate, n-C12:0) (rxn08817), EC 3.1.1.5
   2-dodecanoyl-sn-glycerol 3-phosphate + H2O <=> ddca + H+ + Glycerol-3-phosphate  (cytosol)
   Genes: peg_4224 or peg_3444

284. Lysophospholipase L2 (2-acylglycerophosphotidate, n-C14:1) (rxn08819), EC 3.1.1.5
   2-tetradec-7-enoyl-sn-glycerol 3-phosphate + H2O <=> H+ + Glycerol-3-phosphate + tetradecenoate  (cytosol)
   Genes: peg_4224 or peg_3444

285. Lysophospholipase L2 (2-acylglycerophosphoethanolamine, n-C14:1) (rxn08840), EC 3.1.1.5
   2-Acyl-sn-glycero-3-phosphoethanolamine tetradec-7-enoyl + H2O <=> H+ + Glycerophosphoethanolamine + tetradecenoate  (cytosol)
   Genes: peg_4224 or peg_3444

286. Lysophospholipase L2 (2-acylglycerophosphoethanolamine, n-C18:0) (rxn10372)
   H2O + 2-Acyl-sn-glycero-3-phosphoethanolamine (n-C18:0) <=> ocdca_C18H35O2 + H+ + Glycerophosphoethanolamine  (cytosol)
   Genes: peg_4224 or peg_3444

287. Lysophospholipase L2 (2-acylglycerophosphoethanolamine, n-C12:0) (rxn08838), EC 3.1.1.5
   H2O + 2-Acyl-sn-glycero-3-phosphoethanolamine dodecanoyl <=> ddca + H+ + Glycerophosphoethanolamine  (cytosol)
   Genes: peg_4224 or peg_3444

288. Lysophospholipase L2 (2-acylglycerophosphoethanolamine, n-C14:0) (rxn08839), EC 3.1.1.5
   2-Acyl-sn-glycero-3-phosphoethanolamine tetradecanoyl + H2O <=> Myristic acid + H+ + Glycerophosphoethanolamine  (cytosol)
   Genes: peg_4224 or peg_3444

289. Lysophospholipase L2 (2-acylglycerophosphoethanolamine, n-C16:0) (rxn08841), EC 3.1.1.5
   H2O + 2-Acyl-sn-glycero-3-phosphoethanolamine (n-C16:0) <=> Palmitate + H+ + Glycerophosphoethanolamine  (cytosol)
   Genes: peg_4224 or peg_3444

290. Lysophospholipase L2 (2-acylglycerophosphoglycerol, n-C16:0) (rxn08848), EC 3.1.1.5
   H2O + 2-Acyl-sn-glycero-3-phosphoglycerol hexadecanoyl <=> Palmitate + H+ + Glycerophosphoglycerol  (cytosol)
   Genes: peg_4224 or peg_3444

291. Lysophospholipase L1 (2-acylglycerophosphoglycerol, n-C16:0) (periplasm) (rxn08813), EC 3.1.1.5
   H2O + 1-Acyl-sn-glycero-3-phosphoglycerol hexadecanoyl <=> Palmitate + H+ + Glycerophosphoglycerol  (cytosol)
   Genes: peg_4224 or peg_3444

292. Lysophospholipase L1 (2-acylglycerophosphoethanolamine, n-C16:0) (periplasm) (rxn08806), EC 3.1.1.5
   H2O + 1-Acyl-sn-glycero-3-phosphoethanolamine hexadecanoyl <=> Palmitate + H+ + Glycerophosphoethanolamine  (cytosol)
   Genes: peg_4224 or peg_3444

293. Lysophospholipase L2 (2-acylglycerophosphoethanolamine, n-C18:0) (rxn08843), EC 3.1.1.5
   H2O + 2-Acyl-sn-glycero-3-phosphoethanolamine (n-C18:0) <=> ocdca + H+ + Glycerophosphoethanolamine  (cytosol)
   Genes: peg_4224 or peg_3444

294. Lysophospholipase L2 (2-acylglycerophosphoethanolamine, n-C16:1) (rxn08842), EC 3.1.1.5
   H2O + 2-Acyl-sn-glycero-3-phosphoethanolamine hexadec-9-enoyl <=> H+ + Glycerophosphoethanolamine + hexadecenoate  (cytosol)
   Genes: peg_4224 or peg_3444

295. Lysophospholipase L2 (2-acylglycerophosphoethanolamine, n-C18:1) (rxn08844), EC 3.1.1.5
   2-Acyl-sn-glycero-3-phosphoethanolamine octadec-11-enoyl + H2O <=> H+ + Glycerophosphoethanolamine + octadecenoate  (cytosol)
   Genes: peg_4224 or peg_3444

296. Lysophospholipase L1 (2-acylglycerophosphoethanolamine, n-C14:1) (periplasm) (rxn08805), EC 3.1.1.5
   H2O + 1-Acyl-sn-glycero-3-phosphoethanolamine tetradec-7-enoyl <=> H+ + Glycerophosphoethanolamine + tetradecenoate  (cytosol)
   Genes: peg_4224 or peg_3444

297. Lysophospholipase L1 (2-acylglycerophosphoethanolamine, n-C14:0) (periplasm) (rxn08804), EC 3.1.1.5
   H2O + 1-Acyl-sn-glycero-3-phosphoethanolamine tetradecanoyl <=> Myristic acid + H+ + Glycerophosphoethanolamine  (cytosol)
   Genes: peg_4224 or peg_3444

298. Lysophospholipase L1 (2-acylglycerophosphoethanolamine, n-C16:1) (periplasm) (rxn08807), EC 3.1.1.5
   1-Acyl-sn-glycero-3-phosphoethanolamine hexadec-9-enoyl + H2O <=> H+ + Glycerophosphoethanolamine + hexadecenoate  (cytosol)
   Genes: peg_4224 or peg_3444

299. Lysophospholipase L1 (2-acylglycerophosphoethanolamine, n-C12:0) (periplasm) (rxn08803), EC 3.1.1.5
   1-Acyl-sn-glycero-3-phosphoethanolamine dodecanoyl + H2O <=> ddca + H+ + Glycerophosphoethanolamine  (cytosol)
   Genes: peg_4224 or peg_3444

300. Lysophospholipase L1 (2-acylglycerophosphoethanolamine, n-C18:1) (periplasm) (rxn08809), EC 3.1.1.5
   H2O + L-2-Lysophosphatidylethanolamine <=> H+ + Glycerophosphoethanolamine + octadecenoate  (cytosol)
   Genes: peg_4224 or peg_3444

301. fatty-acid--CoA ligase (octadecenoate) (rxn09448)
   ATP + CoA + H+ + octadecenoate => Octadecenoyl-CoA + AMP + PPi  (cytosol)
   Genes: peg_1042 or peg_6202 or peg_537 or peg_6075

302. Lysophospholipase L2 (2-acylglycerophosphoglycerol, n-C18:1) (rxn08851), EC 3.1.1.5
   H2O + 2-Acyl-sn-glycero-3-phosphoglycerol octadec-11-enoyl <=> H+ + octadecenoate + Glycerophosphoglycerol  (cytosol)
   Genes: peg_4224 or peg_3444

303. Lysophospholipase L2 (2-acylglycerophosphoglycerol, n-C18:0) (rxn10373)
   H2O + 2-Acyl-sn-glycero-3-phosphoglycerol octadecanoyl <=> ocdca_C18H35O2 + H+ + Glycerophosphoglycerol  (cytosol)
   Genes: peg_4224 or peg_3444

304. Lysophospholipase L1 (2-acylglycerophosphoglycerol, n-C18:0) (periplasm) (rxn10370)
   H2O + 1-Acyl-sn-glycero-3-phosphoglycerol octadecanoyl <=> ocdca_C18H35O2 + H+ + Glycerophosphoglycerol  (cytosol)
   Genes: peg_4224 or peg_3444

305. Lysophospholipase L2 (2-acylglycerophosphoglycerol, n-C18:0) (rxn08850), EC 3.1.1.5
   H2O + 2-Acyl-sn-glycero-3-phosphoglycerol octadecanoyl <=> ocdca + H+ + Glycerophosphoglycerol  (cytosol)
   Genes: peg_4224 or peg_3444

306. Phospholipase A2 (phosphatidylglycerol, n-C18:0) (periplasm) (rxn09163), EC 3.1.1.4
   H2O + Phosphatidylglycerol dioctadecanoyl <=> ocdca + H+ + 1-Acyl-sn-glycero-3-phosphoglycerol octadecanoyl  (cytosol)
   Genes: GAP

307. Lysophospholipase L1 (2-acylglycerophosphoglycerol, n-C18:0) (periplasm) (rxn08815), EC 3.1.1.5
   H2O + 1-Acyl-sn-glycero-3-phosphoglycerol octadecanoyl <=> ocdca + H+ + Glycerophosphoglycerol  (cytosol)
   Genes: peg_4224 or peg_3444

308. Lysophospholipase L2 (2-acylglycerophosphoglycerol, n-C16:1) (rxn08849), EC 3.1.1.5
   H2O + 2-Acyl-sn-glycero-3-phosphoglycerol hexadec-9-enoyl <=> H+ + hexadecenoate + Glycerophosphoglycerol  (cytosol)
   Genes: peg_4224 or peg_3444

309. Lysophospholipase L2 (2-acylglycerophosphoglycerol, n-C12:0) (rxn08845), EC 3.1.1.5
   2-Acyl-sn-glycero-3-phosphoglycerol dodecanoyl + H2O <=> ddca + H+ + Glycerophosphoglycerol  (cytosol)
   Genes: peg_4224 or peg_3444

310. Lysophospholipase L1 (2-acylglycerophosphoglycerol, n-C12:0) (periplasm) (rxn08810), EC 3.1.1.5
   H2O + 1-Acyl-sn-glycero-3-phosphoglycerol dodecanoyl <=> ddca + H+ + Glycerophosphoglycerol  (cytosol)
   Genes: peg_4224 or peg_3444

311. Lysophospholipase L2 (2-acylglycerophosphoglycerol, n-C14:1) (rxn08847), EC 3.1.1.5
   H2O + 2-Acyl-sn-glycero-3-phosphoglycerol tetradec-7-enoyl <=> H+ + tetradecenoate + Glycerophosphoglycerol  (cytosol)
   Genes: peg_4224 or peg_3444

312. Lysophospholipase L2 (2-acylglycerophosphoglycerol, n-C14:0) (rxn08846), EC 3.1.1.5
   H2O + 2-Acyl-sn-glycero-3-phosphoglycerol tetradecanoyl <=> Myristic acid + H+ + Glycerophosphoglycerol  (cytosol)
   Genes: peg_4224 or peg_3444

313. Lysophospholipase L1 (2-acylglycerophosphoglycerol, n-C18:1) (periplasm) (rxn08816), EC 3.1.1.5
   H2O + 1-Acyl-sn-glycero-3-phosphoglycerol octadec-11-enoyl <=> H+ + octadecenoate + Glycerophosphoglycerol  (cytosol)
   Genes: peg_4224 or peg_3444

314. Lysophospholipase L1 (2-acylglycerophosphoglycerol, n-C14:1) (periplasm) (rxn08812), EC 3.1.1.5
   1-Acyl-sn-glycero-3-phosphoglycerol tetradec-7-enoyl + H2O <=> H+ + tetradecenoate + Glycerophosphoglycerol  (cytosol)
   Genes: peg_4224 or peg_3444

315. Lysophospholipase L1 (2-acylglycerophosphoglycerol, n-C14:0) (periplasm) (rxn08811), EC 3.1.1.5
   H2O + 1-Acyl-sn-glycero-3-phosphoglycerol tetradecanoyl <=> Myristic acid + H+ + Glycerophosphoglycerol  (cytosol)
   Genes: peg_4224 or peg_3444

316. Lysophospholipase L1 (2-acylglycerophosphoglycerol, n-C16:1) (periplasm) (rxn08814), EC 3.1.1.5
   H2O + 1-Acyl-sn-glycero-3-phosphoglycerol hexadec-9-enoyl <=> H+ + hexadecenoate + Glycerophosphoglycerol  (cytosol)
   Genes: peg_4224 or peg_3444

317. fatty-acid--CoA ligase (hexadecenoate), peroxisomal (rxn09450)
   ATP + CoA + H+ + hexadecenoate => AMP + PPi + Hexadecenoyl-CoA  (cytosol)
   Genes: peg_1042 or peg_6202 or peg_537 or peg_6075

318. rxn00574
   2 H+ + Nitrate => Nitrite + H2O  (cytosol)
   Genes: none (spontaneous)

319. Lysophospholipase L1 (2-acylglycerophosphoethanolamine, n-C18:0) (periplasm) (rxn10369)
   H+ + H2O + L-2-Lysophosphatidylethanolamine => ocdca_C18H35O2 + Glycerophosphoethanolamine  (cytosol)
   Genes: peg_4224 or peg_3444

320. succinate dehyrdogenase (rxn10126)
   FADH2 + Ubiquinone-8 => FAD + Ubiquinol-8  (cytosol)
   Genes: peg_1917 or peg_4583 or peg_4584 or peg_4585 or peg_4582

321. guanylate kinase (GMP:dATP) (rxn09562)
   dATP + GMP <=> GDP + dADP  (cytosol)
   Genes: peg_180 or peg_1632

322. FMNH2-dependent monooxygenase (rxn08467), EC 1.14.14.5
   Isethionate + flavin_mononucleotide reduced_C17H22N4O9P + O2 => Glycolaldehyde + H2O + Sulfite + FMN  (cytosol)
   Genes: peg_2861 or peg_6896

323. FMNH2-dependent monooxygenase (ethanesulfonate) (rxn08469)
   flavin_mononucleotide reduced_C17H22N4O9P + ethanesulfonate + O2 => H2O + Sulfite + FMN + Acetaldehyde  (cytosol)
   Genes: peg_2861 or peg_6896

324. FMNH2-dependent monooxygenase (butanesulfonate) (rxn08470), EC 1.14.14.5
   butanesulfonate + flavin_mononucleotide reduced_C17H22N4O9P + O2 => Butanal + H2O + Sulfite + FMN  (cytosol)
   Genes: peg_2861 or peg_6896

325. FMNH2-dependent monooxygenase (sulfoacetate) (rxn08471)
   flavin_mononucleotide reduced_C17H22N4O9P + O2 + Sulfoacetate => Glyoxalate + H2O + Sulfite + FMN  (cytosol)
   Genes: peg_2861 or peg_6896

326. 3-Hydroxy-2-methylpropanoate:NAD+ oxidoreductase (rxn01480), EC 1.1.1.31
   NAD + 3-Hydroxyisobutyrate <=> H+ + NADH + 3-Oxo-2-methylpropanoate  (cytosol)
   Genes: peg_5237 or peg_6887 or peg_5487 or peg_635 or peg_4459 or peg_6869

327. 2-Methyl-3-oxopropanoate:NAD+ oxidoreductase (CoA-propanoylating) (rxn00671), EC 1.2.1.27
   NAD + CoA + 3-Oxo-2-methylpropanoate <=> CO2 + NADH + Propionyl-CoA  (cytosol)
   Genes: peg_821

328. Dihydrolipoamide:NAD+ oxidoreductase (rxn01241), EC 1.8.1.4
   Dihydrolipoamide + NAD <=> Lipoamide + H+ + NADH  (cytosol)
   Genes: peg_6801 or peg_2327 or peg_4570

329. PPTT (rxn03892), EC 2.5.1.-, 2.5.1.33
   Isopentenyldiphosphate + pendp => all-trans-Hexaprenyl diphosphate + PPi  (cytosol)
   Genes: peg_4766

330. trans-hexaprenyltranstransferase (rxn03891), EC 2.5.1.-, 2.5.1.30
   Isopentenyldiphosphate + all-trans-Hexaprenyl diphosphate => all-trans-Heptaprenyl diphosphate + PPi  (cytosol)
   Genes: peg_4766

331. rxn12008, EC 2.5.1.-
   Isopentenyldiphosphate + all-trans-Heptaprenyl diphosphate => PPi + Farnesylfarnesylgeraniol  (cytosol)
   Genes: peg_4766

332. Adenosine 3',5'-bisphosphate 3'(2')-phosphohydrolase (rxn00137), EC 3.1.3.7
   Adenosine 3-5-bisphosphate + H2O => H+ + AMP + Phosphate  (cytosol)
   Genes: peg_3876

333. Undecaprenyl-diphospho-N-acetylmuramoyl-(N-acetylglucosamine)- (rxn03406), EC 6.3.1.2
   ATP + NH3 + Undecaprenyl-diphospho-N-acetylmuramoyl-(N-acetylglucosamine)-L-alanyl-D-glutamyl-L-lysyl-D-alanyl-D-alanine => H+ + ADP + Phosphate + Undecaprenyl-diphospho-N-acetylmuramoyl-(N-acetylglucosamine)-L-alanyl-D-glutaminyl-L-lysyl-D-alanyl-D-alanine  (cytosol)
   Genes: peg_5632 or peg_2471

334. Undecaprenyl-diphospho-N-acetylmuramoyl-(N-acetylglucosamine)- (rxn03409), EC 6.3.1.2
   ATP + NH3 + Undecaprenyl-diphospho-N-acetylmuramoyl--N-acetylglucosamine-L-ala-D-glu-meso-2-6-diaminopimeloyl-D-ala-D-ala => H+ + ADP + Phosphate + Undecaprenyl-diphospho-N-acetylmuramoyl-(N-acetylglucosamine)-L-alanyl-D-glutaminyl-meso-2,6-diaminopimeloyl-D-alanyl-D-alanine  (cytosol)
   Genes: peg_5632 or peg_2471

335. LPS heptose kinase I (LPS core synthesis) (rxn08708)
   heptosyl-heptosyl-kdo2-lipidA + ATP <=> phospho-heptosyl-heptosyl-kdo2-lipidA + ADP  (cytosol)
   Genes: INITIAL

336. heptosyltransferase III (LPS core synthesis) (rxn08712)
   ADP-L-glycero-D-manno-heptose + phospho-heptosyl-heptosyl-kdo2-lipidA <=> ADP + heptosyl-phospho-heptosyl-heptosyl-kdo2-lipidA  (cytosol)
   Genes: INITIAL

337. LPS heptose kinase II (LPS core synthesis) (rxn08709)
   ATP + heptosyl-phospho-heptosyl-heptosyl-kdo2-lipidA <=> ADP + phospho-heptosyl-phospho-heptosyl-heptosyl-kdo2-lipidA  (cytosol)
   Genes: INITIAL

338. 3-deoxy-D-manno-octulosonic acid transferase III (LPS core biosynthesis) (rxn08954)
   phospho-heptosyl-phospho-heptosyl-heptosyl-kdo2-lipidA + CMP-KDO <=> kdo-phospho-heptosyl-phospho-heptosyl-heptosyl-kdo2-lipidA + CMP  (cytosol)
   Genes: INITIAL

339. rhamnosyltransferase I (LPS core biosynthesis) (rxn09225)
   kdo-phospho-heptosyl-phospho-heptosyl-heptosyl-kdo2-lipidA + dTDP-rhamnose <=> dTDP + inner core oligosaccharide lipid A  (cytosol)
   Genes: INITIAL

340. NAD kinase (dTTP) (rxn10060), EC 2.7.1.23
   NAD + TTP <=> dTDP + NADP  (cytosol)
   Genes: peg_1832

341. glucosyltransferase I (LPS core synthesis) (rxn08618)
   UDP-glucose + inner core oligosaccharide lipid A <=> glucosyl-inner core oligosaccharide lipid A + UDP  (cytosol)
   Genes: INITIAL

342. galactosyltransferase I (LPS core synthesis) (rxn08583)
   glucosyl-inner core oligosaccharide lipid A + UDP-glucose <=> galactosyl-glucosyl-inner core oligosaccharide lipid A + UDP  (cytosol)
   Genes: INITIAL

343. glucosyltransferase II (LPS core synthesis) (rxn08619)
   UDP-glucose + galactosyl-glucosyl-inner core oligosaccharide lipid A <=> glucosyl-galactosyl-glucosyl-inner core oligosaccharide lipid A + UDP  (cytosol)
   Genes: INITIAL

344. glucosyltransferase III (LPS core synthesis) (rxn08620)
   glucosyl-galactosyl-glucosyl-inner core oligosaccharide lipid A + UDP-glucose <=> glucosyl-glucosyl-galactosyl-glucosyl-inner core oligosaccharide lipid A + UDP  (cytosol)
   Genes: INITIAL

345. heptosyltransferase IV (LPS core synthesis) (rxn08713)
   ADP-L-glycero-D-manno-heptose + glucosyl-glucosyl-galactosyl-glucosyl-inner core oligosaccharide lipid A <=> core oligosaccharide lipid A + ADP  (cytosol)
   Genes: INITIAL

346. 3-Oxooctodecanoyl-ACP:malonyl-[acyl-carrier-protein] C-acyltransferase (decarboxylating) (rxn05460), EC 2.3.1.0
   Malonyl-acyl-carrierprotein- + H+ + hexadecanoyl-acp => 3-Oxooctodecanoyl-ACP + CO2 + ACP  (cytosol)
   Genes: peg_1629 or peg_2489 or peg_6674 or peg_2911 or peg_1711 or peg_2910

347. 3-Hydroxyoctodecanoyl-ACP:NADP+ oxidoreductase (rxn05461), EC 1.1.1.0
   3-Oxooctodecanoyl-ACP + H+ + NADPH <=> NADP + 3-Hydroxyoctodecanoyl-ACP  (cytosol)
   Genes: peg_5853 or peg_6117 or peg_5830 or peg_3974 or peg_5854 or peg_5997 or peg_1246 or peg_5244 or peg_1234 or peg_3980 or peg_3266 or peg_6444 or peg_510 or peg_676 or peg_3917 or peg_1941 or peg_4927 or peg_5829 or peg_4536 or peg_6957 or peg_1627 or peg_2815

348. trans-Octodec-2-enoyl-ACP hydro-lyase (rxn05462), EC 4.2.1.0
   3-Hydroxyoctodecanoyl-ACP <=> trans-Octodec-2-enoyl-ACP + H2O  (cytosol)
   Genes: peg_2311

349. Octodecanoyl-ACP:NADP+ oxidoreductase (A-specific) (rxn05463), EC 1.3.1.0
   trans-Octodec-2-enoyl-ACP + H+ + NADPH => Octodecanoyl-ACP + NADP  (cytosol)
   Genes: peg_515 or peg_3904 or peg_513

350. trans-Octodec-2-enoyl-ACP:NAD+ oxidoreductase (A-specific) (rxn05464), EC 1.3.1.0
   trans-Octodec-2-enoyl-ACP + H+ + NADH => Octodecanoyl-ACP + NAD  (cytosol)
   Genes: peg_133 or peg_1062

351. rxn04133
   H2O + 5-Hydroxyisourate => CO2 + (S)(+)-Allantoin_C4H6N4O3  (cytosol)
   Genes: none (spontaneous)

352. Allantoin amidohydrolase (rxn01748), EC 3.5.2.5
   H2O + (S)(+)-Allantoin_C4H6N4O3 <=> H+ + Allantoate  (cytosol)
   Genes: peg_393

353. rxn04132
   H2O + 5-Hydroxyisourate => CO2 + (R)-Allantoin  (cytosol)
   Genes: none (spontaneous)

354. NCAIR synthetase and NCAIR mutase (rxn05229)
   H2CO3 + ATP + AIR => H+ + ADP + Phosphate + 5'-Phosphoribosyl-4-carboxy-5-aminoimidazole  (cytosol)
   Genes: peg_4176 and peg_4175

355. 2-Acetolactate methylmutase (rxn02187), EC 5.4.99.3
   ALCTT <=> 2-Oxo-3-hydroxyisovalerate  (cytosol)
   Genes: peg_3310

356. (R,R)-Tartrate carboxy-lyase (rxn01285), EC 4.1.1.73
   H+ + Tartrate => CO2 + Glycerate  (cytosol)
   Genes: peg_1046 or peg_5242 or peg_6329

357. 2-Methylpropanoyl-CoA:oxygen 2,3-oxidoreductase (rxn01923), EC 1.3.99.2
   O2 + 2 Isobutyryl-CoA => 2 Methacrylyl-CoA + 2 H2O  (cytosol)
   Genes: peg_6797

358. MECDPDH (rxn05293)
   H+ + NADH + 2-C-methyl-D-erythritol2-4-cyclodiphosphate => NAD + H2O + 1-Hydroxy-2-methyl-2-butenyl 4-diphosphate  (cytosol)
   Genes: peg_4768

359. DNA synthesis (rxn05294)
   0.884 dATP + 0.6684 dCTP + 0.8807 TTP + 0.6692 dGTP <=> 3.1023 PPi + DNA  (cytosol)
   Genes: peg_23 or peg_3521 or peg_3401 or peg_5425 or peg_2478 or peg_3384 or peg_2598 or peg_4552 or peg_4871 or peg_400 or peg_1679 or peg_2129 or peg_2128 or peg_2205 or peg_6508 or peg_1812 or peg_1351 or peg_1135 or peg_151 or peg_6543 or peg_6582 or peg_2480 or peg_358 or peg_1668 or peg_1800 or peg_4834 or peg_4934 or peg_5209

360. mRNA synthesis (rxn05295)
   0.7706 ATP + 0.9496 GTP + 0.6331 UTP + 0.5853 CTP <=> mRNA + 2.9386 PPi  (cytosol)
   Genes: peg_4686 and peg_484 and peg_1851 and peg_1850 and peg_1882 and peg_142 and peg_4084 and peg_1578 and peg_3612 and peg_3515

361. FACOAL140(ISO) (rxn05247), EC 6.2.1.3
   ATP + CoA + fa1 + H+ => fa1coa + AMP + PPi  (cytosol)
   Genes: peg_1042 or peg_6202 or peg_537 or peg_6075

362. FACOAL150(anteiso) (rxn05248), EC 6.2.1.3
   ATP + CoA + H+ + fa4 => fa4coa + AMP + PPi  (cytosol)
   Genes: peg_1042 or peg_6202 or peg_537 or peg_6075

363. FACOAL150(ISO) (rxn05249), EC 6.2.1.3
   ATP + CoA + H+ + fa3 => fa3coa + AMP + PPi  (cytosol)
   Genes: peg_1042 or peg_6202 or peg_537 or peg_6075

364. FACOAL160(ISO) (rxn05250), EC 6.2.1.3
   fa6 + ATP + CoA + H+ => fa6coa + AMP + PPi  (cytosol)
   Genes: peg_1042 or peg_6202 or peg_537 or peg_6075

365. FACOAL170(anteiso) (rxn05251), EC 6.2.1.3
   ATP + fa12 + CoA + H+ => AMP + fa12coa + PPi  (cytosol)
   Genes: peg_1042 or peg_6202 or peg_537 or peg_6075

366. FACOAL170(ISO) (rxn05252), EC 6.2.1.3
   ATP + CoA + H+ + fa11 => fa11coa + AMP + PPi  (cytosol)
   Genes: peg_1042 or peg_6202 or peg_537 or peg_6075

367. rxn03931, EC 3.7.1.-
   DKDI + H2O => DKH + H+  (cytosol)
   Genes: peg_1560

368. ATP:5-dehydro-2-deoxy-D-gluconate 6-phosphotransferase (rxn03932)
   ATP + DKH <=> DKHP + ADP  (cytosol)
   Genes: peg_1561 and peg_1558

369. Sulfate adenyltransferase (rxn09240)
   Sulfate + ATP + H2O + GTP <=> APS + Phosphate + PPi + GDP  (cytosol)
   Genes: peg_1314 and peg_1313

370. APSPTi (rxn05256), EC 1.8.4.10
   APS + trdrd => AMP + Sulfite + trdox  (cytosol)
   Genes: peg_1315

371. acyl-CoA dehydrogenase (tetradecanoyl-CoA) (rxn10014)
   H+ + NADH + (2E)-Tetradecenoyl-CoA => NAD + Myristoyl-CoA  (cytosol)
   Genes: peg_6791 or peg_6870

372. acyl-CoA dehydrogenase (dodecanoyl-CoA) (rxn10013)
   (2E)-Dodecenoyl-CoA + H+ + NADH => NAD + Lauroyl-CoA  (cytosol)
   Genes: peg_6791 or peg_6870

373. acyl-CoA dehydrogenase (decanoyl-CoA) (rxn10012)
   H+ + NADH + (2E)-Decenoyl-CoA => NAD + Decanoyl-CoA  (cytosol)
   Genes: peg_6791 or peg_6870

374. acyl-CoA dehydrogenase (octanoyl-CoA) (rxn10011)
   (2E)-Octenoyl-CoA + H+ + NADH => NAD + Octanoyl-CoA  (cytosol)
   Genes: peg_6791 or peg_6870

375. aminopeptidase (rxn12638)
   gly-pro-L + H2O => H+ + Glycine + L-Proline  (cytosol)
   Genes: peg_3681 or peg_240 or peg_2156 or peg_1507 or peg_1639

376. Precorrin 3A + Oxygen <=> Precorrin 3B (rxn11545)
   Precorrin 3A + 0.5 O2 <=> Precorrin 3B  (cytosol)
   Genes: peg_2927 or peg_5708

377. FMN-dependent monooxygenase (hexanesulfonate) (rxn10067)
   flavin_mononucleotide reduced_C17H22N4O9P + O2 + hexanesulfonate => hexanal + H2O + Sulfite + FMN  (cytosol)
   Genes: peg_2861 or peg_6896

378. Ferrocytochrome-c:oxygen oxidoreductase (rxn00058), EC 1.7.2.1, 1.9.3.1
   4 Cytochrome c2+ + 4 H+ + O2 <=> 4 Cytochrome c3+ + 2 H2O  (cytosol)
   Genes: peg_1077 or peg_572 or peg_6700 or peg_3147 or peg_573 or peg_6699 or peg_6985 or peg_3148 or peg_3149 or peg_6982 or peg_570 or peg_6698 or peg_6984 or peg_571 or peg_6697 or peg_6983 or peg_3150 or peg_4272 or peg_1073 or peg_1072

379. Acetyl-CoA:maltose O-acetyltransferase (rxn01133), EC 2.3.1.79
   Maltose + Acetyl-CoA => CoA + Acetyl-maltose  (cytosol)
   Genes: peg_6673 or peg_274

380. FMN-dependent monooxygenase (taurine) (rxn05737), EC 1.14.14.5
   Taurine + flavin_mononucleotide reduced_C17H22N4O9P + O2 => H2O + Sulfite + Aminoacetaldehyde + FMN  (cytosol)
   Genes: peg_2861 or peg_6896

381. acyl-CoA dehydrogenase (hexadecanoyl-CoA) (rxn05732)
   (2E)-Hexadecenoyl-CoA + H+ + NADH => NAD + Palmitoyl-CoA  (cytosol)
   Genes: peg_6791 or peg_6870

382. Acetamide amidohydrolase (rxn00231), EC 3.5.1.4
   H2O + Acetamide => NH3 + Acetate  (cytosol)
   Genes: peg_6142

383. O-Succinylbenzoyl-CoA 1,4-dihydroxy-2-naphthoate-lyase (rxn02898), EC 4.1.3.36
   Succinylbenzoyl-CoA => 1-4-Dihydroxy-2-naphthoate + CoA  (cytosol)
   Genes: GAP

384. hydrogen peroxide reductase (thioredoxin) (rxn09296), EC 1.11.1.-
   H2O2 + trdrd => 2 H2O + trdox  (cytosol)
   Genes: peg_37

385. 3-Phospho-D-glyceroyl phosphate phosphohydrolase (rxn01103), EC 3.6.1.7
   H2O + 1,3-Bisphospho-D-glycerate => 2 H+ + Phosphate + 3-Phosphoglycerate  (cytosol)
   Genes: peg_2786

386. adenylate kinase (Inorganic triphosphate) (rxn10052)
   H+ + AMP + Triphosphate <=> ADP + PPi  (cytosol)
   Genes: peg_6614 or peg_1879

387. Ferredoxin:NADP+ oxidoreductase (rxn05937), EC 1.18.1.2
   Reducedferredoxin + NADP + H+ <=> NADPH + Oxidizedferredoxin  (cytosol)
   Genes: peg_2448

388. 2-octaprenyl-6-methoxyphenol hydroxylase (rxn12224)
   O2 + 2-Octaprenyl-6-methoxyphenol => H2O + 2-Octaprenyl-6-methoxy-1,4-benzoquinone  (cytosol)
   Genes: peg_2372 or peg_4702

389. (S)-2-methylbutanoyl-CoA:oxygen 2,3-oxidoreductase (rxn02268), EC 1.3.99.2
   2 2-Methylbutyryl-CoA + O2 => 2 Tiglyl-CoA + 2 H2O  (cytosol)
   Genes: peg_6797 or peg_6791 or peg_6870

390. Lysophospholipase L1 (2-acylglycerophosphoethanolamine, n-C18:0) (periplasm) (rxn08808), EC 3.1.1.5
   H+ + H2O + L-2-Lysophosphatidylethanolamine => ocdca + Glycerophosphoethanolamine  (cytosol)
   Genes: peg_4224 or peg_3444

391. cpd00155 phosphorylase (rxn05740)
   H+ + Phosphate + Glycogen <=> glycogen(n-1) + Glucose-1-phosphate  (cytosol)
   Genes: peg_4248

392. glycogen synthase (ADPGlc) (rxn08615), EC 2.4.1.21
   glycogen(n-1) + ADPglucose <=> ADP + Glycogen  (cytosol)
   Genes: peg_4251

393. Acetyl-CoA:carbon-dioxide ligase (ADP-forming) (rxn06673), EC 6.4.1.2
   Acetyl-CoA + Carboxybiotin-carboxyl-carrier protein <=> Malonyl-CoA + Holo-[carboxylase]  (cytosol)
   Genes: peg_35 and peg_4490

394. biotin-carboxyl-carrier-protein:carbon-dioxide ligase (ADP-forming) (rxn06672), EC 6.3.4.14
   H2CO3 + ATP + Holo-[carboxylase] <=> H+ + ADP + Phosphate + Carboxybiotin-carboxyl-carrier protein  (cytosol)
   Genes: peg_1791 or peg_2176 or peg_6930 or peg_2175